Amino sugar and nucleotide sugar metabolism in Gardnerella vaginalis
Subsystem of 2702.152 (emmamglass/Gardnerella_Pangenome), a genome-scale metabolic model of Gardnerella vaginalis. It holds 13 reactions and 13 genes.
The model file names no subsystems; reactions are grouped by the subsystem or pathway that their identifiers have in BiGG, VMH, KEGG or MetaCyc, so a group may be only a fragment of its pathway.
Identifiers like gvg:HMPREF0421_20175 are KEGG genes, often of other species, which seem to stand in for this genome's matching genes.

- N-Acetyl-D-glucosamine 6-phosphate <-> N-Acetylmannosamine 6-phosphate in the cytosol. N-Acetyl-D-glucosamine 6-phosphate 2-epimerase (EC 5.1.3.9), encoded by gvg:HMPREF0421_20175.
- H2O <-> N-Acetyl-D-glucosaminide in the cytosol. [1,4-(N-Acetyl-beta-D-glucosaminyl)]n glycanohydrolase (EC 3.2.1.14), encoded by roc:HF520_08005.
- H2O -> N-Acetyl-beta-D-glucosamine in the cytosol. [1,4-(N-Acetyl-beta-D-glucosaminyl)]n glycanohydrolase (EC 3.2.1.14), encoded by roc:HF520_08005.
- Chitobiose + H2O <-> 2 N-Acetyl-beta-D-glucosamine in the cytosol. chitobiose N-acetylglucosaminohydrolase (EC 3.2.1.52), encoded by acel:acsn021_26320 or air:NCTC12972_01135 or vig:BKP57_05100 or gdj:Gdia_1396.
- UDP-L-Ara4FN + H+ + Undecaprenylphosphate <-> Undecaprenyl phosphate alpha-L-Ara4FN + UDP in the cytosol. Udp-4-Deoxy-4-Formamido-L-Arabinose:Undecaprenyl-Phosphate 4-Deoxy-4-Formamido-L-Arabinosyltransferase (EC 2.4.2.-, 2.7.8.30), encoded by pmai:CF386_10915.
- H2O + N-Acetyl-D-glucosamine 6-phosphate <-> Acetate + D-Glucosamine phosphate in the cytosol. N-Acetyl-D-glucosamine-6-phosphate amidohydrolase (EC 3.5.1.25), encoded by gvh:HMPREF9231_0061.
- D-Glucosamine phosphate <-> D-Glucosamine1-phosphate in the cytosol. Phosphoglucosamine Mutase (EC 5.4.2.10), encoded by gvg:HMPREF0421_20430.
- Acetyl-CoA + D-Glucosamine1-phosphate -> CoA + H+ + N-Acetyl-D-glucosamine1-phosphate in the cytosol. Glucosamine-1-Phosphate N-Acetyltransferase (EC 2.3.1.157), encoded by gvh:HMPREF9231_0599.
- N-Acetyl-D-glucosamine1-phosphate + UTP <-> PPi + UDP-N-acetylglucosamine in the cytosol. Udp-N-Acetylglucosamine Diphosphorylase (EC 2.7.7.23), encoded by gvh:HMPREF9231_0599.
- UDP-N-acetylglucosamine + Phosphoenolpyruvate -> UDP-N-acetylglucosamine enolpyruvate + Phosphate in the cytosol. Phosphoenolpyruvate:Udp-N-Acetyl-D-Glucosamine 1-Carboxyvinyl-Transferase (EC 2.5.1.7), encoded by gvh:HMPREF9231_1225.
- NADP + UDP-MurNAc <-> NADPH + H+ + UDP-N-acetylglucosamine enolpyruvate in the cytosol. UDP-N-acetylmuramate:NADP+ oxidoreductase (EC 1.1.1.158, 1.3.1.98), encoded by gvh:HMPREF9231_0227.
- UDP-MurNAc + NAD <-> NADH + H+ + UDP-N-acetylglucosamine enolpyruvate in the cytosol. UDP-N-acetylmuramate:NADP+ oxidoreductase (EC 1.1.1.158, 1.3.1.98), encoded by gvh:HMPREF9231_0227.
- H2O + D-Glucosamine phosphate <-> NH3 + 6-O-phosphonato-beta-D-fructofuranose in the cytosol. D-Glucosamine-6-Phosphate Aminohydrolase (Ketol Isomerizing) (EC 3.5.99.6), encoded by gvh:HMPREF9231_0060.